Organism: Rattus norvegicus
Category: Metabolic

## Summary
A triglyceride (TG, triacylglycerol, TAG, or triacylglyceride) is an ester derived from glycerol and three fatty acids. Triglycerides are the main constituents of body fat in humans and other animals, as well as vegetable fat. They are also present in the blood to enable the bidirectional transference of adipose fat and blood glucose from the liver, and are a major component of human skin oils (Wikipedia). De novo biosynthesis of triglycerides is also known as the phosphatidic acid pathway, and it is mainly associated with the liver and adipose tissue. All membrane-localized enzymes are coloured dark green in the image. First, dihydroxyacetone phosphate (or glycerone phosphate) from glycolysis is used by the cytosolic enzyme glycerol-3-phosphate dehydrogenase [NAD(+)] to synthesize sn-glycerol 3-phosphate. Second, the mitochondrial outer membrane enzyme glycerol-3-phosphate acyltransferase esterifies an acyl-group to the sn-1 position of sn-glycerol 3-phosphate to form 1-acyl-sn-glycerol 3-phosphate (lysophosphatidic acid or LPA). The next three steps are localized to the endoplasmic reticulum membrane. The enzyme 1-acyl-sn-glycerol-3-phosphate acyltransferase converts LPA into phosphatidic acid (1,2-diacyl-sn-glycerol 3-phosphate) by esterifying an acyl-group to the sn-2 position of the glycerol backbone. Next, magnesium-dependent phosphatidate phosphatase catalyzes the conversion of phosphatidic acid into diacylglycerol. Last, the enzyme diacylglycerol O-acyltransferase synthesizes triacylglycerol from diacylglycerol and a fatty acyl-CoA.

## Reactions and transport
1. NADH + Dihydroxyacetone phosphate + Hydrogen Ion => NAD + Glycerol 3-phosphate; catalyst: Glycerol-3-phosphate dehydrogenase [NAD(+)], cytoplasmic (Gpd1l)
2. Heneicosanoyl-CoA + Glycerol 3-phosphate => Coenzyme A + LPA(21:0/0:0); catalyst: Glycerol-3-phosphate acyltransferase 2, mitochondrial (Gpat2)
3. Transport: LPA(21:0/0:0) [Mitochondrial Outer Membrane] => LPA(21:0/0:0) [Endoplasmic Reticulum Membrane]
4. Heptadecanoyl-CoA + LPA(21:0/0:0) => Coenzyme A + PA(21:0/17:0); catalyst: 1-acylglycerol-3-phosphate O-acyltransferase 1
5. PA(21:0/17:0) + Water => DG(21:0/17:0/0:0) + Phosphate; catalyst: Lipin 2
6. DG(21:0/17:0/0:0) + Lauroyl-CoA => Coenzyme A + TG(21:0/17:0/12:0); catalyst: Diacylglycerol O-acyltransferase (Dgat1)

## Linked pathways
Glycolysis via Dihydroxyacetone phosphate

## Proteins
Glycerol-3-phosphate dehydrogenase [NAD(+)] (Gpd1l, D3ZAP9); Glycerol-3-phosphate acyltransferase 2, mitochondrial (Gpat2, D3ZI76); 1-acylglycerol-3-phosphate O-acyltransferase 1; Lipin 2; Diacylglycerol O-acyltransferase 1 (Dgat1, Q9ERM3)

## Metabolites
Coenzyme A; DG(21:0/17:0/0:0); Dihydroxyacetone phosphate; Glycerol 3-phosphate; Heneicosanoyl-CoA; Heptadecanoyl-CoA; Hydrogen Ion; LPA(21:0/0:0); Lauroyl-CoA; NAD; NADH; PA(21:0/17:0); Phosphate; TG(21:0/17:0/12:0); Water

Pathway: De Novo Triacylglycerol Biosynthesis TG(21:0/17:0/12:0) (SMP0104679, PW105720)